Cardiolipin Biosynthesis CL(20:4(5Z,8Z,11Z,14Z)/16:0/16:0/22:5(7Z,10Z,13Z,16Z,19Z)) (SMP0233473)

Organism: Homo sapiens
Category: Metabolite Pathway / Metabolic

Description
Cardiolipin (CL) is an important component of the inner mitochondrial membrane where it constitutes about 20% of the total lipid composition. It is essential for the optimal function of numerous enzymes that are involved in mitochondrial energy metabolism (Wikipedia). Cardiolipin biosynthesis occurs mainly in the mitochondria, but there also exists an alternative synthesis route for CDP-diacylglycerol that takes place in the endoplasmic reticulum. This second route may supplement this pathway. All membrane-localized enzymes are coloured dark green in the image. First, dihydroxyacetone phosphate (or glycerone phosphate) from glycolysis is used by the cytosolic enzyme glycerol-3-phosphate dehydrogenase [NAD(+)] to synthesize sn-glycerol 3-phosphate. Second, the mitochondrial outer membrane enzyme glycerol-3-phosphate acyltransferase esterifies an acyl-group to the sn-1 position of sn-glycerol 3-phosphate to form 1-acyl-sn-glycerol 3-phosphate (lysophosphatidic acid or LPA). Third, the enzyme 1-acyl-sn-glycerol-3-phosphate acyltransferase converts LPA into phosphatidic acid (PA or 1,2-diacyl-sn-glycerol 3-phosphate) by esterifying an acyl-group to the sn-2 position of the glycerol backbone. PA is then transferred to the inner mitochondrial membrane to continue cardiolipin synthesis. Fourth, magnesium-dependent phosphatidate cytidylyltransferase catalyzes the conversion of PA into CDP-diacylglycerol. Fifth, CDP-diacylglycerol--glycerol-3-phosphate 3-phosphatidyltransferase synthesizes phosphatidylglycerophosphate (PGP). Sixth, phosphatidylglycerophosphatase and protein-tyrosine phosphatase dephosphorylates PGP to form phosphatidylglycerol (PG). Last, cardiolipin synthase catalyzes the synthesis of cardiolipin by transferring a phosphatidyl group from a second CDP-diacylglycerol to PG. It requires a divalent metal cation cofactor.

Reactions among these elements
1. Cytidine triphosphate + PA(20:4(5Z,8Z,11Z,14Z)/16:0) => Pyrophosphate + CDP-DG(20:4(5Z,8Z,11Z,14Z)/16:0); catalyst: Phosphatidate cytidylyltransferase 2 (CDS2)
2. Dihydroxyacetone phosphate + NADH => Glycerol 3-phosphate + NAD; catalyst: Glycerol-3-phosphate dehydrogenase [NAD(+)], cytoplasmic (GPD1)
3. CDP-DG(20:4(5Z,8Z,11Z,14Z)/16:0) + Glycerol 3-phosphate => PGP(20:4(5Z,8Z,11Z,14Z)/16:0) + Cytidine monophosphate; catalyst: CDP-diacylglycerol--glycerol-3-phosphate 3-phosphatidyltransferase, mitochondrial (PGS1)
4. Arachidonyl-CoA + Glycerol 3-phosphate => Coenzyme A + LysoPA(20:4(5Z,8Z,11Z,14Z)/0:0); catalyst: Glycerol-3-phosphate acyltransferase (GPAM)

Proteins
Glycerol-3-phosphate dehydrogenase [NAD(+)], cytoplasmic (GPD1, P21695); 1-Acyl-sn-glycerol-3-phosphate acyltransferase epsilon (AGPAT5, Q9NUQ2); Phosphatidate cytidylyltransferase 2 (CDS2, O95674); CDP-diacylglycerol--glycerol-3-phosphate 3-phosphatidyltransferase, mitochondrial (PGS1, Q32NB8); Phosphatidylglycerophosphatase and protein-tyrosine phosphatase 1 (PTPMT1, Q8WUK0); Cardiolipin synthase (CRLS1, Q9UJA2); Glycerol-3-phosphate acyltransferase

Genes in the diagram
GPAM

Metabolites
Arachidonyl-CoA; CDP-DG(16:0/22:5(7Z,10Z,13Z,16Z,19Z)); CDP-DG(20:4(5Z,8Z,11Z,14Z)/16:0); Coenzyme A; Cytidine monophosphate; Cytidine triphosphate; Dihydroxyacetone phosphate; Glycerol 3-phosphate; Hydrogen Ion; LysoPA(20:4(5Z,8Z,11Z,14Z)/0:0); NAD; NADH; PA(20:4(5Z,8Z,11Z,14Z)/16:0); PG(16:0/16:0); PGP(20:4(5Z,8Z,11Z,14Z)/16:0); Phosphate; Pyrophosphate; Water

References
PMID 16678169, PMID 21173190, PMID 22409430, PMID 16460752, PMID 24549054, PMID 7772607, PMID 14702039, PMID 17974005